GCA_000024945.1 (dienerlab/2026_strain_course): TCA cycle VI (Helicobacter)
Organism: an organism or community that the file does not name
9 reactions and 5 genes.

- L-Malate <=> H2O + Fumarate in the cytosol. (S)-malate hydro-lyase (fumarate-forming) (EC 4.2.1.2), encoded by CP001820_1_1506 or CP001820_1_1659.
- Fumarate + Menaquinol 8 => Succinate + Menaquinone 8 in the cytosol. fumarate reductase (EC 1.3.5.1), encoded by CP001820_1_1707.
- Succinate + Ubiquinone-8 => Fumarate + Ubiquinol-8 in the cytosol. fumarate reductase complex (i.e. FRD, involved in anaerobic respiration, repressed in aerobic respiration) (EC 1.3.5.1), encoded by CP001820_1_1707.
- Fumarate + 2-Demethylmenaquinol 8 => Succinate + 2-Demethylmenaquinone 8 in the cytosol. fumarate reductase (EC 1.3.5.1), encoded by CP001820_1_1707.
- Succinate + Ubiquinone-6 => Fumarate + Ubiquinol-6 in the cytosol. Succinic dehydrogenase (EC 1.3.5.1), encoded by CP001820_1_1707.
- Fumarate + Menaquinol6 => Succinate + Menaquinone6 in the cytosol. fumarate reductase (EC 1.3.5.1), encoded by CP001820_1_1707.
- Fumarate [cytosol] + mql7 [extracellular space] <=> Succinate [cytosol] + Menaquinone 7 [extracellular space]. succinate dehydrogenase (menaquinol 7:0 proton) (EC 1.3.5.1), encoded by CP001820_1_1707.
- Fumarate [cytosol] + methymenaquinol 7 [extracellular space] => Succinate [cytosol] + methylmenaquinone 7 [extracellular space]. succinate dehydrogenase (methylmenaquinol 7: 0proton) (EC 1.3.5.1), encoded by CP001820_1_1707.
- H+ + CO2 + Succinyl-CoA + 2 Reducedferredoxin <=> 2-Oxoglutarate + CoA + 2 Oxidizedferredoxin in the cytosol. 2-oxoglutarate synthase (EC 1.2.7.3), encoded by CP001820_1_1462 and CP001820_1_1463.

Genes: CP001820_1_1506, CP001820_1_1659, CP001820_1_1707, CP001820_1_1462, CP001820_1_1463